ecMycoModel_max (Blanka-Izso/GECKO): Transport
Organism: Mycobacterium tuberculosis H37Rv
151 reactions and 92 genes.
The model file names no subsystems; reactions are grouped by the subsystem or pathway that their identifiers have in BiGG, VMH, KEGG or MetaCyc, so a group may be only a fragment of its pathway.

- D Arabinose [extracellular space] + ATP [cytosol] + H2O [cytosol] -> ADP [cytosol] + D Arabinose [cytosol] + H+ [cytosol] + Phosphate [cytosol]. ARB Dabc, no gene assigned.
- ATP [cytosol] + Chsterol c [extracellular space] + H2O [cytosol] -> ADP [cytosol] + Chsterol c [cytosol] + H+ [cytosol] + Phosphate [cytosol]. MNXR1163, encoded by mce4A and mce4B and mce4C and mce4D and lprN and mce4F and yrbE4B and yrbE4A.
- ATP [cytosol] + Citrate [extracellular space] + H2O [cytosol] -> ADP [cytosol] + Citrate [cytosol] + H+ [cytosol] + Phosphate [cytosol]. Citrate transport via ABC system, no gene assigned.
- Coenzyme A [extracellular space] -> Coenzyme A [cytosol]. COAt, no gene assigned.
- Coenzyme A [cytosol] -> Coenzyme A [extracellular space]. COAt (reversible), no gene assigned.
- ATP [cytosol] + L-Carnitine [extracellular space] + H2O [cytosol] -> ADP [cytosol] + L-Carnitine [cytosol] + H+ [cytosol] + Phosphate [cytosol]. L-carnitine transport via ABC system, encoded by proZ and proW and proV and proX.
- D-Galactose [extracellular space] + H+ [extracellular space] -> D-Galactose [cytosol] + H+ [cytosol]. D galactose transport in via proton symport, encoded by sugI.
- ATP [cytosol] + D-Glucose [extracellular space] + H2O [cytosol] + 0.0195942 prot_Rv2316 [cytosol] + 0.0185999 prot_Rv2317 [cytosol] + 0.0292207 prot_Rv2318 [cytosol] -> ADP [cytosol] + D-Glucose [cytosol] + H+ [cytosol] + Phosphate [cytosol]. D-glucose transport via ABC system (EC 3.6.3.17), encoded by uspA and uspB and uspC.
- ATP [cytosol] + D-Glucose [extracellular space] + H2O [cytosol] + 0.0309421 prot_Rv1235 [cytosol] + 0.0205382 prot_Rv1236 [cytosol] + 0.0181189 prot_Rv1237 [cytosol] + 0.0266679 prot_Rv1238 [cytosol] -> ADP [cytosol] + D-Glucose [cytosol] + H+ [cytosol] + Phosphate [cytosol]. D-glucose transport via ABC system (EC 3.6.3.17), encoded by lpqY and sugA and sugB and sugC.
- ATP [cytosol] + D-Glucose [extracellular space] + H2O [cytosol] + 0.0241648 prot_Rv2038c [cytosol] + 0.0196414 prot_Rv2039c [cytosol] + 0.0207097 prot_Rv2040c [cytosol] + 0.0297508 prot_Rv2041c [cytosol] -> ADP [cytosol] + D-Glucose [cytosol] + H+ [cytosol] + Phosphate [cytosol]. D-glucose transport via ABC system (EC 3.6.3.17), encoded by Rv2038c and Rv2039c and Rv2040c and Rv2041c.
- ATP [cytosol] + L-Glutamine [extracellular space] + H2O [cytosol] + 0.0226255 prot_Rv0072 [cytosol] + 0.0222471 prot_Rv0073 [cytosol] -> ADP [cytosol] + L-Glutamine [cytosol] + H+ [cytosol] + Phosphate [cytosol]. L-glutamine transport via ABC system (EC 3.6.3.21), encoded by Rv0072 and Rv0073.
- ATP [cytosol] + L-Glutamine [extracellular space] + H2O [cytosol] + 0.0220016 prot_Rv0411c [cytosol] + 0.0220159 prot_Rv2564 [cytosol] -> ADP [cytosol] + L-Glutamine [cytosol] + H+ [cytosol] + Phosphate [cytosol]. L-glutamine transport via ABC system (EC 3.6.3.21), encoded by glnH and glnQ.
- ATP [cytosol] + Glycine betaine [extracellular space] + H2O [cytosol] -> ADP [cytosol] + Glycine betaine [cytosol] + H+ [cytosol] + Phosphate [cytosol]. Glycine betaine transport via ABC system, encoded by proW and proX and proZ and proV.
- ATP [cytosol] + Glycerol 3-phosphate [extracellular space] + H2O [cytosol] + 0.0244283 prot_Rv2832c [cytosol] + 0.0290355 prot_Rv2833c [cytosol] + 0.019025 prot_Rv2834c [cytosol] + 0.0211969 prot_Rv2835c [cytosol] -> ADP [cytosol] + Glycerol 3-phosphate [cytosol] + H+ [cytosol] + Phosphate [cytosol]. Sn-Glycerol 3-phosphate transport via ABC system (EC 3.6.3.20), encoded by ugpC and ugpB and ugpE and ugpA.
- ATP [cytosol] + Reduced glutathione [extracellular space] + H2O [cytosol] -> ADP [cytosol] + Reduced glutathione [cytosol] + H+ [cytosol] + Phosphate [cytosol]. Glutathione transport, encoded by oppA and oppD and oppC and oppB.
- Hydrogen sulfide [cytosol] -> Hydrogen sulfide [extracellular space]. H2s transport (diffusion), no gene assigned.
- H+ [extracellular space] + Hexadecanoate (n-C16:0) [extracellular space] -> H+ [cytosol] + Hexadecanoate (n-C16:0) [cytosol]. Hexadecanoate transport via proton symport, no gene assigned.
- ATP [cytosol] + H2O [cytosol] + Lactose [extracellular space] -> ADP [cytosol] + H+ [cytosol] + Lactose [cytosol] + Phosphate [cytosol]. Lactose transport via ABC system (import), encoded by uspA and uspB and uspC.
- H+ [extracellular space] + L-Lactate [cytosol] -> H+ [cytosol] + L-Lactate [extracellular space]. L LACt3, encoded by Rv0191.
- ATP [cytosol] + H2O [cytosol] + Maltoheptaose [extracellular space] -> ADP [cytosol] + H+ [cytosol] + Maltoheptaose [cytosol] + Phosphate [cytosol]. MALTHPabc, encoded by sugA and sugB and sugC.
- ATP [cytosol] + H2O [cytosol] + Maltose [extracellular space] + 56.8741 prot_Rv2316 [cytosol] + 53.9881 prot_Rv2317 [cytosol] + 84.816 prot_Rv2318 [cytosol] -> ADP [cytosol] + H+ [cytosol] + Maltose [cytosol] + Phosphate [cytosol]. Maltose transport via ABC system (EC 3.6.3.19), encoded by uspA and uspB and uspC.
- ATP [cytosol] + H2O [cytosol] + Maltose [extracellular space] + 89.8124 prot_Rv1235 [cytosol] + 59.614 prot_Rv1236 [cytosol] + 52.592 prot_Rv1237 [cytosol] + 77.4062 prot_Rv1238 [cytosol] -> ADP [cytosol] + H+ [cytosol] + Maltose [cytosol] + Phosphate [cytosol]. Maltose transport via ABC system (EC 3.6.3.19), encoded by lpqY and sugA and sugB and sugC.
- ATP [cytosol] + H2O [cytosol] + Maltose [extracellular space] + 70.1407 prot_Rv2038c [cytosol] + 57.0112 prot_Rv2039c [cytosol] + 60.1118 prot_Rv2040c [cytosol] + 86.3546 prot_Rv2041c [cytosol] -> ADP [cytosol] + H+ [cytosol] + Maltose [cytosol] + Phosphate [cytosol]. Maltose transport via ABC system (EC 3.6.3.19), encoded by Rv2038c and Rv2039c and Rv2040c and Rv2041c.
- ATP [cytosol] + H2O [cytosol] + L-Methionine [extracellular space] -> ADP [cytosol] + H+ [cytosol] + L-Methionine [cytosol] + Phosphate [cytosol]. L-methionine transport via ABC system, no gene assigned.
- Nonadecan-1-ol-CoA [extracellular space] -> Nonadecan-1-ol-CoA [cytosol]. NODCOA IN, no gene assigned.
- H+ [extracellular space] + Octadecanoate (n-C18:0) [extracellular space] -> H+ [cytosol] + Octadecanoate (n-C18:0) [cytosol]. Octadecanoate transport via proton symport, no gene assigned.
- Octacosanoyl-CoA [extracellular space] -> Octacosanoyl-CoA [cytosol]. OCTSCOA IN, no gene assigned.
- Phthiocerol dimycocerosate A (Mtb) [cytosol] -> Phthiocerol dimycocerosate A (Mtb) [extracellular space]. Pdima translocase, encoded by mmpL7 and drrA and drrB and drrC and lppX.
- ATP [cytosol] + H2O [cytosol] + Phosphate [extracellular space] + 0.0186403 prot_Rv0933 [cytosol] + 0.0237646 prot_Rv0934 [cytosol] + 0.0216213 prot_Rv0935 [cytosol] + 0.0200317 prot_Rv0936 [cytosol] -> ADP [cytosol] + H+ [cytosol] + 2 Phosphate [cytosol]. Phosphate transport via ABC system (EC 3.6.3.27), encoded by pstS1 and pstA2 and pstC1 and pstB.
- ATP [cytosol] + H2O [cytosol] + Phosphate [extracellular space] + 0.0212907 prot_Rv0929 [cytosol] + 0.0208159 prot_Rv0930 [cytosol] + 0.0235291 prot_Rv0932c [cytosol] + 0.0186403 prot_Rv0933 [cytosol] -> ADP [cytosol] + H+ [cytosol] + 2 Phosphate [cytosol]. Phosphate transport via ABC system (EC 3.6.3.27), encoded by pstS2 and pstA1 and pstC2 and pstB.
- ATP [cytosol] + H2O [cytosol] + Phosphate [extracellular space] + 0.0235844 prot_Rv0928 [cytosol] + 0.0208159 prot_Rv0930 [cytosol] + 0.0186403 prot_Rv0933 [cytosol] -> ADP [cytosol] + H+ [cytosol] + 2 Phosphate [cytosol]. Phosphate transport via ABC system (EC 3.6.3.27), encoded by pstS3 and pstA1 and pstB.
- ATP [cytosol] + H2O [cytosol] + Phosphate [extracellular space] + 0.0265623 prot_Rv0545c [cytosol] -> ADP [cytosol] + H+ [cytosol] + 2 Phosphate [cytosol]. Phosphate transport via ABC system (EC 3.6.3.27), encoded by pitA.
- ATP [cytosol] + H2O [cytosol] + Phosphate [extracellular space] + 0.0365324 prot_Rv2281 [cytosol] -> ADP [cytosol] + H+ [cytosol] + 2 Phosphate [cytosol]. Phosphate transport via ABC system (EC 3.6.3.27), encoded by pitB.
- ATP [cytosol] + H2O [cytosol] + Phosphate [extracellular space] + 0.0174372 prot_Rv0820 [cytosol] -> ADP [cytosol] + H+ [cytosol] + 2 Phosphate [cytosol]. Phosphate transport via ABC system (EC 3.6.3.27), encoded by phoT.
- ATP [cytosol] + H2O [cytosol] + Phosphate [extracellular space] + 0.0212907 prot_Rv0929 [cytosol] + 0.0208159 prot_Rv0930 [cytosol] + 0.0186403 prot_Rv0933 [cytosol] + 0.0216213 prot_Rv0935 [cytosol] + 0.0200317 prot_Rv0936 [cytosol] -> ADP [cytosol] + H+ [cytosol] + 2 Phosphate [cytosol]. Phosphate transport via ABC system (EC 3.6.3.27), encoded by pstC1 and pstA1 and pstB and pstA2 and pstC2.
- Phenol phthiocerol dimycocerosate (Mtb) [cytosol] -> Phenol phthiocerol dimycocerosate (Mtb) [extracellular space]. Ppdima translocase, encoded by mmpL7 and drrA and drrB and drrC and lppX.
- ATP [cytosol] + H2O [cytosol] + L-Proline [extracellular space] -> ADP [cytosol] + H+ [cytosol] + Phosphate [cytosol] + L-Proline [cytosol]. L-proline transport via ABC system, encoded by proZ and proW and proV and proX.
- ATP [cytosol] + H2O [cytosol] + D-Ribose [extracellular space] + 0.0195942 prot_Rv2316 [cytosol] + 0.0185999 prot_Rv2317 [cytosol] + 0.0292207 prot_Rv2318 [cytosol] -> ADP [cytosol] + H+ [cytosol] + Phosphate [cytosol] + D-Ribose [cytosol]. D-ribose transport via ABC system (EC 3.6.3.17), encoded by uspA and uspB and uspC.
- ATP [cytosol] + H2O [cytosol] + D-Ribose [extracellular space] + 0.0309421 prot_Rv1235 [cytosol] + 0.0205382 prot_Rv1236 [cytosol] + 0.0181189 prot_Rv1237 [cytosol] + 0.0266679 prot_Rv1238 [cytosol] -> ADP [cytosol] + H+ [cytosol] + Phosphate [cytosol] + D-Ribose [cytosol]. D-ribose transport via ABC system (EC 3.6.3.17), encoded by lpqY and sugA and sugB and sugC.
- ATP [cytosol] + H2O [cytosol] + D-Ribose [extracellular space] + 0.0241648 prot_Rv2038c [cytosol] + 0.0196414 prot_Rv2039c [cytosol] + 0.0207097 prot_Rv2040c [cytosol] + 0.0297508 prot_Rv2041c [cytosol] -> ADP [cytosol] + H+ [cytosol] + Phosphate [cytosol] + D-Ribose [cytosol]. D-ribose transport via ABC system (EC 3.6.3.17), encoded by Rv2038c and Rv2039c and Rv2040c and Rv2041c.
- ATP [cytosol] + H2O [cytosol] + Sulfate [extracellular space] + 0.0368916 prot_Rv1739c [cytosol] + 0.0232681 prot_Rv2397c [cytosol] + 0.0182003 prot_Rv2398c [cytosol] + 0.0184452 prot_Rv2399c [cytosol] + 0.0232519 prot_Rv2400c [cytosol] -> ADP [cytosol] + H+ [cytosol] + Phosphate [cytosol] + Sulfate [cytosol]. Sulfate transport via ABC system (EC 3.6.3.25), encoded by cysA1 and cysW and cysT and subI and Rv1739c.
- ATP [cytosol] + H2O [cytosol] + Trehalose [extracellular space] -> ADP [cytosol] + H+ [cytosol] + Phosphate [cytosol] + Trehalose [cytosol]. Trehalose  transport via ABC system, encoded by sugA and sugB and sugC.
- ATP [cytosol] + H2O [cytosol] + Thiosulfate [extracellular space] + 0.0368916 prot_Rv1739c [cytosol] + 0.0232681 prot_Rv2397c [cytosol] + 0.0182003 prot_Rv2398c [cytosol] + 0.0184452 prot_Rv2399c [cytosol] + 0.0232519 prot_Rv2400c [cytosol] -> ADP [cytosol] + H+ [cytosol] + Phosphate [cytosol] + Thiosulfate [cytosol]. Thiosulfate transport via ABC system (EC 3.6.3.25), encoded by cysA1 and cysW and cysT and subI and Rv1739c.
- H+ [extracellular space] + Tetradecanoate (n-C14:0) [extracellular space] -> H+ [cytosol] + Tetradecanoate (n-C14:0) [cytosol]. Tetradecanoate transport via proton symport, no gene assigned.
- ATP [cytosol] + Iron (Fe3+) [extracellular space] + H2O [cytosol] + 0.0005 Mycobactin S [cytosol] + 0.0005 Mycobactin T [cytosol] -> ADP [cytosol] + Iron (Fe3+) [cytosol] + Phosphate [cytosol]. VIUB, encoded by viuB and irtA and irtB.
- 4-Hydroxy-benzyl alcohol [extracellular space] -> 4-Hydroxy-benzyl alcohol [cytosol]. MNXR68734, no gene assigned.
- 4-Hydroxy-benzyl alcohol [cytosol] -> 4-Hydroxy-benzyl alcohol [extracellular space]. MNXR68734 (reversible), no gene assigned.
- Acetyl-cystine-bimane [cytosol] -> Acetyl-cystine-bimane [extracellular space]. ACYSBMNt, no gene assigned.
- Acetyl-cystine-bimane [extracellular space] -> Acetyl-cystine-bimane [cytosol]. ACYSBMNt (reversible), no gene assigned.
- Acetate [extracellular space] + H+ [cytosol] -> Acetate [cytosol] + H+ [extracellular space]. Acetate reversible transport via proton symport, no gene assigned.
- Acetate [cytosol] + H+ [extracellular space] -> Acetate [extracellular space] + H+ [cytosol]. Acetate reversible transport via proton symport (reversible), no gene assigned.
- Adenosylcobalamin [extracellular space] + ATP [cytosol] + H2O [cytosol] -> Adenosylcobalamin [cytosol] + ADP [cytosol] + H+ [cytosol] + Phosphate [cytosol]. MNXR81564, encoded by bacA.
- Adenosylcobalamin [cytosol] + ADP [cytosol] + H+ [cytosol] + Phosphate [cytosol] -> Adenosylcobalamin [extracellular space] + ATP [cytosol] + H2O [cytosol]. MNXR81564 (reversible), encoded by bacA.
- 2-Oxoglutarate [extracellular space] + H+ [cytosol] -> 2-Oxoglutarate [cytosol] + H+ [extracellular space]. 2-oxoglutarate reversible transport via symport, no gene assigned.
- 2-Oxoglutarate [cytosol] + H+ [extracellular space] -> 2-Oxoglutarate [extracellular space] + H+ [cytosol]. 2-oxoglutarate reversible transport via symport (reversible), no gene assigned.
- L-Arabinose [extracellular space] + ATP [cytosol] + H2O [cytosol] -> ADP [cytosol] + L-Arabinose [cytosol] + H+ [cytosol] + Phosphate [cytosol]. L-arabinose transport via ABC system (EC 3.6.3.17), no gene assigned.
- L-Arabinose [cytosol] + H+ [cytosol] -> L-Arabinose [extracellular space] + H+ [extracellular space]. L-arabinose transport via proton symport (reversible), no gene assigned.
- L-Arabinose [extracellular space] + H+ [extracellular space] -> L-Arabinose [cytosol] + H+ [cytosol]. L-arabinose transport via proton symport, no gene assigned.
- L-Asparagine [extracellular space] + H+ [extracellular space] -> L-Asparagine [cytosol] + H+ [cytosol]. L asparagine reversible transport via proton symport, encoded by ansP1.
- L-Asparagine [cytosol] + H+ [cytosol] -> L-Asparagine [extracellular space] + H+ [extracellular space]. L asparagine reversible transport via proton symport (reversible), encoded by ansP1.
- L-Asparagine [extracellular space] + H+ [extracellular space] -> L-Asparagine [cytosol] + H+ [cytosol]. L asparagine reversible transport via proton symport, encoded by ansP2.
- L-Asparagine [cytosol] + H+ [cytosol] -> L-Asparagine [extracellular space] + H+ [extracellular space]. L asparagine reversible transport via proton symport (reversible), encoded by ansP2.
- L-Aspartate [extracellular space] + H+ [extracellular space] -> L-Aspartate [cytosol] + H+ [cytosol]. L aspartate reversible transport via proton symport, encoded by ansP2.
- L-Aspartate [cytosol] + H+ [cytosol] -> L-Aspartate [extracellular space] + H+ [extracellular space]. L aspartate reversible transport via proton symport (reversible), encoded by ansP2.
- L-Aspartate [extracellular space] + H+ [extracellular space] -> L-Aspartate [cytosol] + H+ [cytosol]. L aspartate reversible transport via proton symport, encoded by ansP1.
- L-Aspartate [cytosol] + H+ [cytosol] -> L-Aspartate [extracellular space] + H+ [extracellular space]. L aspartate reversible transport via proton symport (reversible), encoded by ansP1.
- Beta-Alanine [extracellular space] + H+ [extracellular space] -> Beta-Alanine [cytosol] + H+ [cytosol]. Beta Alanine transport in via proton symport, encoded by gabP.
- Beta-Alanine [cytosol] + H+ [cytosol] -> Beta-Alanine [extracellular space] + H+ [extracellular space]. Beta Alanine transport in via proton symport (reversible), encoded by gabP.
- Bimane [cytosol] -> Bimane [extracellular space]. BMNt, no gene assigned.
- Bimane [extracellular space] -> Bimane [cytosol]. BMNt (reversible), no gene assigned.
- Calcium [cytosol] + H+ [extracellular space] -> Calcium [extracellular space] + H+ [cytosol]. Calcium transport inout via proton antiporter, encoded by chaA.
- Calcium [extracellular space] + H+ [cytosol] -> Calcium [cytosol] + H+ [extracellular space]. Calcium transport inout via proton antiporter (reversible), encoded by chaA.
- ATP [cytosol] + Choline [extracellular space] + H2O [cytosol] -> ADP [cytosol] + Choline [cytosol] + H+ [cytosol] + Phosphate [cytosol]. Choline transport via ABC system, encoded by proZ and proW and proV and proX.
- ATP [cytosol] + Choline [cytosol] + H2O [cytosol] -> ADP [cytosol] + Choline [extracellular space] + H+ [cytosol] + Phosphate [cytosol]. T00114b, encoded by proZ and proW and proV and proX.
- Co2+ [cytosol] -> Co2+ [extracellular space]. Cobalt (Co+2) transport via diffusion (extracellular to cytoplasm), encoded by corA.
- Co2+ [extracellular space] -> Co2+ [cytosol]. Cobalt (Co+2) transport via diffusion (extracellular to cytoplasm) (reversible), encoded by corA.
- Cytidine [extracellular space] + H+ [extracellular space] -> Cytidine [cytosol] + H+ [cytosol]. Cytidine transport in via proton symport, no gene assigned.
- Cytidine [cytosol] + H+ [cytosol] -> Cytidine [extracellular space] + H+ [extracellular space]. Cytidine transport in via proton symport (reversible), no gene assigned.
- Chloride [extracellular space] -> Chloride [cytosol]. Major Facilitator(MFS) TCDB:2.A.1.14.6, encoded by Rv0143c.
- Chloride [cytosol] -> Chloride [extracellular space]. Major Facilitator(MFS) TCDB:2.A.1.14.6 (reversible), encoded by Rv0143c.
- ATP [cytosol] + Copper [extracellular space] + H2O [cytosol] + 60.1717 prot_Rv0092 [cytosol] -> ADP [cytosol] + Copper [cytosol] + H+ [cytosol] + Phosphate [cytosol]. Copper transport via ABC system (EC 3.6.3.4), encoded by ctpA.
- ATP [cytosol] + Copper [cytosol] + H2O [cytosol] + 60.1717 prot_Rv0092 [cytosol] -> ADP [cytosol] + Copper [extracellular space] + H+ [cytosol] + Phosphate [cytosol]. Copper export via ATPase (EC 3.6.3.4), encoded by ctpA.
- ATP [cytosol] + Copper [extracellular space] + H2O [cytosol] + 59.1484 prot_Rv0103c [cytosol] -> ADP [cytosol] + Copper [cytosol] + H+ [cytosol] + Phosphate [cytosol]. Copper transport via ABC system (EC 3.6.3.4), encoded by ctpB.
- ATP [cytosol] + Copper [cytosol] + H2O [cytosol] + 59.1484 prot_Rv0103c [cytosol] -> ADP [cytosol] + Copper [extracellular space] + H+ [cytosol] + Phosphate [cytosol]. Copper export via ATPase (EC 3.6.3.4), encoded by ctpB.
- D-Alanine [extracellular space] + H+ [extracellular space] -> D-Alanine [cytosol] + H+ [cytosol]. D-alanine transport via proton symport, encoded by cycA.
- D-Alanine [cytosol] + H+ [cytosol] -> D-Alanine [extracellular space] + H+ [extracellular space]. D-alanine transport via proton symport (reversible), encoded by cycA.
- H+ [extracellular space] + D-Serine [extracellular space] -> H+ [cytosol] + D-Serine [cytosol]. D-serine transport via proton symport, encoded by cycA.
- H+ [cytosol] + D-Serine [cytosol] -> H+ [extracellular space] + D-Serine [extracellular space]. D-serine transport via proton symport (reversible), encoded by cycA.
- Ethanol [cytosol] + H+ [extracellular space] -> Ethanol [extracellular space] + H+ [cytosol]. Ethanol transport out via proton antiport, no gene assigned.
- Ethanol [extracellular space] + H+ [cytosol] -> Ethanol [cytosol] + H+ [extracellular space]. Ethanol transport out via proton antiport (reversible), no gene assigned.
- Fumarate [extracellular space] + H+ [extracellular space] -> Fumarate [cytosol] + H+ [cytosol]. Fumarate reversible transport via symport, encoded by dctA.
- Fumarate [cytosol] + H+ [cytosol] -> Fumarate [extracellular space] + H+ [extracellular space]. Fumarate reversible transport via symport (reversible), encoded by dctA.
- L-Glutamate [extracellular space] + H+ [extracellular space] -> L-Glutamate [cytosol] + H+ [cytosol]. L glutamate transport via proton symport  reversible, no gene assigned.
- L-Glutamate [cytosol] + H+ [cytosol] -> L-Glutamate [extracellular space] + H+ [extracellular space]. L glutamate transport via proton symport  reversible (reversible), no gene assigned.
- Carbonic acid [extracellular space] -> Carbonic acid [cytosol]. H2CO3TP, no gene assigned.
- Carbonic acid [cytosol] -> Carbonic acid [extracellular space]. H2CO3TP (reversible), no gene assigned.
- Hydrogen [cytosol] -> Hydrogen [extracellular space]. Hydrogen transport, no gene assigned.
- Hydrogen [extracellular space] -> Hydrogen [cytosol]. Hydrogen transport (reversible), no gene assigned.
- 3-[(3aS,4S,5R,7aS)-5-hydroxy-7a-methyl-1-oxo-octahydro-1H-indene-4-carboxylate [extracellular space] -> 3-[(3aS,4S,5R,7aS)-5-hydroxy-7a-methyl-1-oxo-octahydro-1H-indene-4-carboxylate [cytosol]. THIA Transport, no gene assigned.
- 3-[(3aS,4S,5R,7aS)-5-hydroxy-7a-methyl-1-oxo-octahydro-1H-indene-4-carboxylate [cytosol] -> 3-[(3aS,4S,5R,7aS)-5-hydroxy-7a-methyl-1-oxo-octahydro-1H-indene-4-carboxylate [extracellular space]. THIA Transport (reversible), no gene assigned.
- H+ [extracellular space] + L-Histidine [extracellular space] -> H+ [cytosol] + L-Histidine [cytosol]. L histidine reversible transport via proton symport, no gene assigned.
- H+ [cytosol] + L-Histidine [cytosol] -> H+ [extracellular space] + L-Histidine [extracellular space]. L histidine reversible transport via proton symport (reversible), no gene assigned.
- Indole 3 acetaldehyde [cytosol] -> Indole 3 acetaldehyde [extracellular space]. Indoleacetaldehyde transport  extracellular, no gene assigned.
- Indole 3 acetaldehyde [extracellular space] -> Indole 3 acetaldehyde [cytosol]. Indoleacetaldehyde transport  extracellular  (reversible), no gene assigned.
- H+ [extracellular space] + L-Isoleucine [extracellular space] -> H+ [cytosol] + L-Isoleucine [cytosol]. L isoleucine reversible transport via proton symport, no gene assigned.
- H+ [cytosol] + L-Isoleucine [cytosol] -> H+ [extracellular space] + L-Isoleucine [extracellular space]. L isoleucine reversible transport via proton symport (reversible), no gene assigned.
- ATP [cytosol] + H2O [cytosol] + Potassium [extracellular space] + 0.19099 prot_Rv1029 [cytosol] + 0.236927 prot_Rv1030 [cytosol] + 0.0635778 prot_Rv1031 [cytosol] -> ADP [cytosol] + H+ [cytosol] + Potassium [cytosol] + Phosphate [cytosol]. Potassium ABC transporter (EC 3.6.3.10, 3.6.3.12), encoded by kdpA and kdpB and kdpC.
- Potassium [cytosol] + Sodium [extracellular space] -> Potassium [extracellular space] + Sodium [cytosol]. NAKtr, encoded by Rv3236c.
- ATP [cytosol] + H2O [cytosol] + Potassium [extracellular space] + 0.117476 prot_Rv1373 [cytosol] -> ADP [cytosol] + H+ [cytosol] + Potassium [cytosol] + Phosphate [cytosol]. Potassium ABC transporter (EC 3.6.3.10, 3.6.3.12), encoded by Rv1373.
- ATP [cytosol] + H2O [cytosol] + Potassium [extracellular space] + 0.146225 prot_Rv2267c [cytosol] -> ADP [cytosol] + H+ [cytosol] + Potassium [cytosol] + Phosphate [cytosol]. Potassium ABC transporter (EC 3.6.3.10, 3.6.3.12), encoded by Rv2267c.
- ATP [cytosol] + H2O [cytosol] + Potassium [extracellular space] + 0.137603 prot_Rv3529c [cytosol] -> ADP [cytosol] + H+ [cytosol] + Potassium [cytosol] + Phosphate [cytosol]. Potassium ABC transporter (EC 3.6.3.10, 3.6.3.12), encoded by Rv3529c.
- Potassium [extracellular space] -> Potassium [cytosol]. Potassium transport via uniport (facilitated diffusion), encoded by ceoB and ceoC.
- H+ [extracellular space] + L-Leucine [extracellular space] -> H+ [cytosol] + L-Leucine [cytosol]. L leucine reversible transport via proton symport, no gene assigned.
- H+ [cytosol] + L-Leucine [cytosol] -> H+ [extracellular space] + L-Leucine [extracellular space]. L leucine reversible transport via proton symport (reversible), no gene assigned.
- H+ [extracellular space] + L-Malate [extracellular space] -> H+ [cytosol] + L-Malate [cytosol]. L malate reversible transport via proton symport, encoded by dctA.
- H+ [cytosol] + L-Malate [cytosol] -> H+ [extracellular space] + L-Malate [extracellular space]. L malate reversible transport via proton symport (reversible), encoded by dctA.
- Magnesium [cytosol] -> Magnesium [extracellular space]. Magnesium transport in/out via permease (no H+), encoded by corA.
- Magnesium [extracellular space] -> Magnesium [cytosol]. Magnesium transport in/out via permease (no H+) (reversible), encoded by corA.
- ATP [cytosol] + H2O [cytosol] + Manganese [cytosol] -> ADP [cytosol] + H+ [cytosol] + Manganese [extracellular space] + Phosphate [cytosol]. T0034b (EC 3.6.3.35), encoded by Rv2059 and Rv2060 and Rv2061c.
- 2 H+ [cytosol] + Manganese [extracellular space] -> 2 H+ [extracellular space] + Manganese [cytosol]. Mn2t, encoded by mntH.
- 2 H+ [extracellular space] + Manganese [cytosol] -> 2 H+ [cytosol] + Manganese [extracellular space]. (reversible), encoded by mntH.
- ATP [cytosol] + H2O [cytosol] + Molybdate [extracellular space] + 0.016515 prot_Rv1857 [cytosol] + 0.017198 prot_Rv1858 [cytosol] + 0.0239927 prot_Rv1859 [cytosol] -> ADP [cytosol] + H+ [cytosol] + Molybdate [cytosol] + Phosphate [cytosol]. Molybdate transport via ABC system (EC 3.6.3.29), encoded by modA and modB and modC.
- ATP [cytosol] + H2O [cytosol] + Molybdate [cytosol] -> ADP [cytosol] + H+ [cytosol] + Molybdate [extracellular space] + Phosphate [cytosol]. T06232b (EC 3.6.3.29), encoded by modA and modB and modC.
- Nickel [cytosol] -> Nickel [extracellular space]. Nickel transport in/out via permease(noH+), encoded by nicT.
- Nickel [extracellular space] -> Nickel [cytosol]. Nickel transport in/out via permease(noH+) (reversible), encoded by nicT.
- H+ [extracellular space] + Nitrate [cytosol] -> H+ [cytosol] + Nitrate [extracellular space]. Nitrate transport in via proton symport, no gene assigned.
- H+ [cytosol] + Nitrate [extracellular space] -> H+ [extracellular space] + Nitrate [cytosol]. Nitrate transport in via proton symport (reversible), no gene assigned.
- H+ [extracellular space] + Phenylacetic acid [extracellular space] -> H+ [cytosol] + Phenylacetic acid [cytosol]. PACt2r, no gene assigned.
- H+ [cytosol] + Phenylacetic acid [cytosol] -> H+ [extracellular space] + Phenylacetic acid [extracellular space]. PACt2r (reversible), no gene assigned.
- Phosphatidylcholine [extracellular space] -> Phosphatidylcholine [cytosol]. T00157, no gene assigned.
- Phosphatidylcholine [cytosol] -> Phosphatidylcholine [extracellular space]. T00157 (reversible), no gene assigned.
- Phenol palmitic acid [extracellular space] -> Phenol palmitic acid [cytosol]. PHDCAt, no gene assigned.
- Phenol palmitic acid [cytosol] -> Phenol palmitic acid [extracellular space]. PHDCAt (reversible), no gene assigned.
- H+ [extracellular space] + L-Phenylalanine [extracellular space] -> H+ [cytosol] + L-Phenylalanine [cytosol]. L phenylalanine reversible transport via proton symport, no gene assigned.
- H+ [cytosol] + L-Phenylalanine [cytosol] -> H+ [extracellular space] + L-Phenylalanine [extracellular space]. L phenylalanine reversible transport via proton symport (reversible), no gene assigned.
- H+ [extracellular space] + L-Serine [extracellular space] -> H+ [cytosol] + L-Serine [cytosol]. L serine reversible transport via proton symport, encoded by cycA.
- H+ [cytosol] + L-Serine [cytosol] -> H+ [extracellular space] + L-Serine [extracellular space]. L serine reversible transport via proton symport (reversible), encoded by cycA.
- H+ [extracellular space] + Shikimate [extracellular space] -> H+ [cytosol] + Shikimate [cytosol]. SKMt2, encoded by Rv1200.
- H+ [cytosol] + Shikimate [cytosol] -> H+ [extracellular space] + Shikimate [extracellular space]. SKMt2 (reversible), encoded by Rv1200.
- Succinate [cytosol] + L-tartrate [extracellular space] -> Succinate [extracellular space] + L-tartrate [cytosol]. Tartrate/succinate antiporter, encoded by Rv1672c.
- Succinate [extracellular space] + L-tartrate [cytosol] -> Succinate [cytosol] + L-tartrate [extracellular space]. Tartrate/succinate antiporter (reversible), encoded by Rv1672c.
- H+ [extracellular space] + L-Threonine [extracellular space] -> H+ [cytosol] + L-Threonine [cytosol]. L threonine reversible transport via proton symport, encoded by Rv3737.
- H+ [cytosol] + L-Threonine [cytosol] -> H+ [extracellular space] + L-Threonine [extracellular space]. L threonine reversible transport via proton symport (reversible), encoded by Rv3737.
- H+ [extracellular space] + L-Tryptophan [extracellular space] -> H+ [cytosol] + L-Tryptophan [cytosol]. L tryptophan reversible transport via proton symport, no gene assigned.
- H+ [cytosol] + L-Tryptophan [cytosol] -> H+ [extracellular space] + L-Tryptophan [extracellular space]. L tryptophan reversible transport via proton symport (reversible), no gene assigned.
- H+ [extracellular space] + L-Tyrosine [extracellular space] -> H+ [cytosol] + L-Tyrosine [cytosol]. L tyrosine reversible transport via proton symport, no gene assigned.
- H+ [cytosol] + L-Tyrosine [cytosol] -> H+ [extracellular space] + L-Tyrosine [extracellular space]. L tyrosine reversible transport via proton symport (reversible), no gene assigned.
- H+ [extracellular space] + Urea [extracellular space] -> H+ [cytosol] + Urea [cytosol]. Urea transport via facilitate diffusion, no gene assigned.
- H+ [cytosol] + Urea [cytosol] -> H+ [extracellular space] + Urea [extracellular space]. Urea transport via facilitate diffusion (reversible), no gene assigned.
- H+ [extracellular space] + L-Valine [extracellular space] -> H+ [cytosol] + L-Valine [cytosol]. L valine reversible transport via proton symport, no gene assigned.
- H+ [cytosol] + L-Valine [cytosol] -> H+ [extracellular space] + L-Valine [extracellular space]. L valine reversible transport via proton symport (reversible), no gene assigned.

Genes: bacA, ansP1, ansP2, gabP, chaA, proZ, proW, proV, proX, mce4A, mce4B, mce4C, mce4D, lprN, mce4F, yrbE4B, yrbE4A, corA, Rv0143c, ctpA, ctpB, cycA, dctA, sugI, uspA, uspB, uspC, lpqY, sugA, sugB, sugC, Rv2038c, Rv2039c, Rv2040c, Rv2041c, Rv0072, Rv0073, glnH, glnQ, ugpC, ugpB, ugpE, ugpA, oppA, oppD, oppC, oppB, kdpA, kdpB, kdpC, Rv1373, Rv2267c, Rv3529c, ceoB, ceoC, Rv0191, Rv2059, Rv2060, Rv2061c, modA, modB, modC, mntH, Rv3236c, nicT, mmpL7, drrA, drrB, drrC, lppX, pstS1, pstA2, pstC1, pstB, pstS2, pstA1, pstC2, pstS3, pitA, pitB, phoT, Rv1200, cysA1, cysW, cysT, subI, Rv1739c, Rv1672c, Rv3737, viuB, irtA, irtB